273121.8 (emmamglass/PATHGENN): Glycolysis / Gluconeogenesis
Organism: Wolinella succinogenes DSM 1740
15 reactions and 24 genes.
The model file names no subsystems; reactions are grouped by the subsystem or pathway that their identifiers have in BiGG, VMH, KEGG or MetaCyc, so a group may be only a fragment of its pathway.
Gene identifiers with a prefix, such as wsu:WS1027, appear to be sequence matches in KEGG and can belong to other species.

reaction | equation | compartment | EC | gene rule | PMID
rxn38399_c: RXN-6182 | 6-O-phosphonato-alpha-D-glucopyranose <-> 6-O-phosphonato-beta-D-fructofuranose | cytosol | 5.3.1.9 | wsu:WS1027 | -
rxn38004_c: 6-phosphofructokinase | ATP + 6-O-phosphonato-beta-D-fructofuranose <-> ADP + H+ + 1,6-di-O-phosphonato-beta-D-fructofuranose | cytosol | 2.7.1.11 | wsu:WS1028 | -
rxn38097_c: 1,6-Diphosphofructose aldolase | 1,6-di-O-phosphonato-beta-D-fructofuranose <-> Glycerone-phosphate + Glyceraldehyde3-phosphate | cytosol | 4.1.2.13 | wsu:WS1280 | -
rxn33035_c: Triosephosphate Isomerase | Glyceraldehyde3-phosphate <-> Glycerone-phosphate | cytosol | 5.3.1.1 | wsu:WS0424 | -
rxn38113_c: 3-phosphoglyceraldehyde dehydrogenase | Glyceraldehyde3-phosphate + NAD + Phosphate <-> 1,3-Bisphospho-D-glycerate + NADH + H+ | cytosol | 1.2.1.12, 1.2.1.59 | wsu:WS0345 or wsu:WS1026 | -
rxn38257_c: 3-PGK | ATP + 3-Phosphoglycerate <-> ADP + 1,3-Bisphospho-D-glycerate | cytosol | 2.7.2.3 | wsu:WS1030 | -
rxn30665_c: D-fructose 1,6-diphosphatase | H2O + 1,6-di-O-phosphonato-beta-D-fructofuranose <-> Phosphate + 6-O-phosphonato-beta-D-fructofuranose | cytosol | 3.1.3.11 | wsu:WS0218 | -
rxn35453_c: pyruvate synthase | CoA + Pyruvate + 2 Oxidizedferredoxin <-> CO2 + Acetyl-CoA + H+ + 2 Reducedferredoxin | cytosol | 1.2.7.-, 1.2.7.1 | afg:AFULGI_00004770 or wsu:WS2131 or wsu:WS1069 or wsu:WS1068 or wsu:WS2132 or cthi:THC_0009 or wsu:WS2130 or wsu:WS2128 or srq:SR187_4460 | -
rxn31361_c: pyruvate dehydrogenase E1 component alpha subunit | Pyruvate + TPP + H+ -> CO2 + 2-Hydroxyethyl-ThPP | cytosol | 1.2.4.1, 2.2.1.6, 4.1.1.1 | wsu:WS0103 or wsu:WS0102 | -
rxn33867_c: Phosphoglucomutase | Glucose-1-phosphate <-> D-glucose-6-phosphate | cytosol | 5.4.2.2, 5.4.2.5 | wsu:WS2001 or scou:SCORR_v1c07590 | -
rxn34220_c: Glucose-6-Phosphate Isomerase | D-glucose-6-phosphate <-> beta-D-Glucose 6-phosphate | cytosol | 5.1.3.15, 5.3.1.9 | wsu:WS1027 | -
rxn33486_c: Glucose-6-Phosphate Isomerase | beta-D-Glucose 6-phosphate <-> D-fructose-6-phosphate | cytosol | 5.3.1.9 | wsu:WS1027 | -
rxn35234_c: 2-Phospho-D-glycerate 2,3-phosphomutase | 3-Phosphoglycerate <-> 2-Phospho-D-glycerate | cytosol | 5.4.2.1, 5.4.2.11, 5.4.2.12 | wsu:WS2039 | -
rxn37953_c: 14-3-2-protein | 2-Phospho-D-glycerate <-> H2O + Phosphoenolpyruvate | cytosol | 4.2.1.11 | wsu:WS1494 | -
rxn30338_c: Acetyl-Coa Synthetase | ATP + CoA + Acetate -> PPi + AMP + Acetyl-CoA + H+ | cytosol | 6.2.1.1 | wsu:WS0595 | -